# Biosynthesis of cofactors - Pocillopora damicornis (lace coral)
KEGG pathway pdam01240
Organism: Pocillopora damicornis (lace coral) (Eukaryotes > Animals > other Eumetazoa > Cnidarians)
Projected from a reference pathway through KEGG orthologs, so not all of it need apply to this organism.
Class: Pathway map

Heme biosynthesis, animals and fungi, glycine => heme (module M00868, complete in this genome):
1) Glycine => 5-Aminolevulinate. Succinyl-CoA + Glycine <=> 5-Aminolevulinate + CoA + CO2 (R00830, EC 2.3.1.37). Catalysed by 5-aminolevulinate synthase: 113686641.
2) 5-Aminolevulinate => Porphobilinogen. 2 5-Aminolevulinate <=> Porphobilinogen + 2 H2O (R00036, EC 4.2.1.24). Catalysed by porphobilinogen synthase: 113673771.
3) Porphobilinogen => Hydroxymethylbilane. 4 Porphobilinogen + H2O <=> Hydroxymethylbilane + 4 Ammonia (R00084, EC 2.5.1.61). Catalysed by hydroxymethylbilane synthase: 113668796.
4) Hydroxymethylbilane => Uroporphyrinogen III. Hydroxymethylbilane <=> Uroporphyrinogen III + H2O (R03165, EC 4.2.1.75). Catalysed by uroporphyrinogen-III synthase: 113670047.
5) Uroporphyrinogen III => Coproporphyrinogen III. Uroporphyrinogen III <=> Coproporphyrinogen III + 4 CO2 (R03197, EC 4.1.1.37). Catalysed by uroporphyrinogen decarboxylase: 113676865.
6) Coproporphyrinogen III => Protoporphyrinogen IX. Coproporphyrinogen III + Oxygen <=> Protoporphyrinogen IX + 2 CO2 + 2 H2O (R03220, EC 1.3.3.3). Catalysed by coproporphyrinogen III oxidase: 113677187.
7) Protoporphyrinogen IX => Protoporphyrin. Protoporphyrinogen IX + 3 Oxygen <=> Protoporphyrin + 3 Hydrogen peroxide (R03222, EC 1.3.3.4). Catalysed by protoporphyrinogen/coproporphyrinogen III oxidase: 113685095.
8) Protoporphyrin => Heme. Protoporphyrin + Fe2+ <=> Heme + 2 H+ (R00310, EC 4.98.1.1). Catalysed by protoporphyrin/coproporphyrin ferrochelatase: 113668110.

NAD biosynthesis, tryptophan => quinolinate => NAD (module M00912, complete in this genome):
1) L-Tryptophan => L-Formylkynurenine. L-Tryptophan + Oxygen <=> L-Formylkynurenine (R00678, EC 1.13.11.11, 1.13.11.52). Catalysed by tryptophan 2,3-dioxygenase: 113666196; indoleamine 2,3-dioxygenase: 113684337.
2) L-Formylkynurenine => L-Kynurenine. L-Formylkynurenine + H2O <=> Formate + L-Kynurenine (R01959, EC 3.5.1.9). Catalysed by arylformamidase: 113670920.
3) L-Kynurenine => 3-Hydroxy-L-kynurenine. L-Kynurenine + Oxygen + NADPH + H+ <=> 3-Hydroxy-L-kynurenine + NADP+ + H2O (R01960, EC 1.14.13.9). Catalysed by kynurenine 3-monooxygenase: 113664825.
4) 3-Hydroxy-L-kynurenine => 3-Hydroxyanthranilate. 3-Hydroxy-L-kynurenine + H2O <=> 3-Hydroxyanthranilate + L-Alanine (R02668, EC 3.7.1.3). Catalysed by kynureninase: 113667932.
5) 3-Hydroxyanthranilate => 2-Amino-3-carboxymuconate semialdehyde. 3-Hydroxyanthranilate + Oxygen <=> 2-Amino-3-carboxymuconate semialdehyde (R02665, EC 1.13.11.6). Catalysed by 3-hydroxyanthranilate 3,4-dioxygenase: 113677840.
6) 2-Amino-3-carboxymuconate semialdehyde => Quinolinate. Quinolinate + H2O <=> 2-Amino-3-carboxymuconate semialdehyde (R04293). Non-enzymatic.
7) Quinolinate => Nicotinate D-ribonucleotide. Nicotinate D-ribonucleotide + Diphosphate + CO2 <=> Quinolinate + 5-Phospho-alpha-D-ribose 1-diphosphate (R03348, EC 2.4.2.19). Catalysed by nicotinate-nucleotide pyrophosphorylase (carboxylating): 113670188.
8) Nicotinate D-ribonucleotide => Deamino-NAD+. ATP + Nicotinate D-ribonucleotide <=> Diphosphate + Deamino-NAD+ (R03005, EC 2.7.7.1, 2.7.7.18). Catalysed by nicotinamide mononucleotide adenylyltransferase: 113685178.
9) Deamino-NAD+ => NAD+. ATP + Deamino-NAD+ + L-Glutamine + H2O <=> AMP + Diphosphate + NAD+ + L-Glutamate (R00257, EC 6.3.5.1). Catalysed by NAD+ synthase (glutamine-hydrolysing): 113677992.

Ubiquinone biosynthesis, eukaryotes, 4-hydroxybenzoate + polyprenyl-PP => ubiquinone (module M00128, complete in this genome):
1) 4-Hydroxybenzoate + all-trans-Polyprenyl diphosphate => 4-Hydroxy-3-polyprenylbenzoate. all-trans-Polyprenyl diphosphate + 4-Hydroxybenzoate <=> 4-Hydroxy-3-polyprenylbenzoate + Diphosphate (R05000, EC 2.5.1.39). Catalysed by 4-hydroxybenzoate polyprenyltransferase: 113678103.
2) 4-Hydroxy-3-polyprenylbenzoate => 3,4-Dihydroxy-5-polyprenylbenzoate. 4-Hydroxy-3-polyprenylbenzoate + 2 Reduced [2Fe-2S] ferredoxin + Oxygen + 2 H+ <=> 3,4-Dihydroxy-5-polyprenylbenzoate + 2 Oxidized [2Fe-2S] ferredoxin + H2O (R08770, EC 1.14.15.45). Catalysed by 4-hydroxy-3-polyprenylbenzoate 5-hydroxylase / 2-methoxy-6-polyprenylphenol 4-hydroxylase: 113678605.
3) 3,4-Dihydroxy-5-polyprenylbenzoate => 3-Methoxy-4-hydroxy-5-polyprenylbenzoate. 3,4-Dihydroxy-5-polyprenylbenzoate + S-Adenosyl-L-methionine <=> 3-Methoxy-4-hydroxy-5-polyprenylbenzoate + S-Adenosyl-L-homocysteine (R08771, EC 2.1.1.114). Catalysed by polyprenyldihydroxybenzoate methyltransferase / 3-demethylubiquinol 3-O-methyltransferase: 113666715.
4) 3-Methoxy-4-hydroxy-5-polyprenylbenzoate => 2-Polyprenyl-6-methoxyphenol. 3-Methoxy-4-hydroxy-5-polyprenylbenzoate <=> 2-Polyprenyl-6-methoxyphenol + CO2 (R08772, EC 4.1.1.130). Catalysed by 4-hydroxy-3-methoxy-5-polyprenylbenzoate decarboxylase: 113676971.
5) 2-Polyprenyl-6-methoxyphenol => 2-Methoxy-6-all-trans-polyprenyl-1,4-benzoquinol. 2-Polyprenyl-6-methoxyphenol + 2 Reduced [2Fe-2S] ferredoxin + Oxygen + 2 H+ <=> 2-Methoxy-6-all-trans-polyprenyl-1,4-benzoquinol + 2 Oxidized [2Fe-2S] ferredoxin + H2O (R13426, EC 1.14.15.46). Catalysed by 4-hydroxy-3-polyprenylbenzoate 5-hydroxylase / 2-methoxy-6-polyprenylphenol 4-hydroxylase: 113678605.
6) 2-Methoxy-6-all-trans-polyprenyl-1,4-benzoquinol => 5-Methoxy-2-methyl-3-(all-trans-polyprenyl)benzene-1,4-diol. S-Adenosyl-L-methionine + 2-Methoxy-6-all-trans-polyprenyl-1,4-benzoquinol <=> S-Adenosyl-L-homocysteine + 5-Methoxy-2-methyl-3-(all-trans-polyprenyl)benzene-1,4-diol (R09737, EC 2.1.1.201). Catalysed by 2-methoxy-6-polyprenyl-1,4-benzoquinol methylase: 113665161.
7) 5-Methoxy-2-methyl-3-(all-trans-polyprenyl)benzene-1,4-diol => 2-Polyprenyl-3-methyl-6-methoxy-1,4-benzoquinone. Reaction R13456. No gene is listed for this step.
8) 2-Polyprenyl-3-methyl-6-methoxy-1,4-benzoquinone => 2-Polyprenyl-3-methyl-5-hydroxy-6-methoxy-1,4-benzoquinone. 2-Polyprenyl-3-methyl-6-methoxy-1,4-benzoquinone + NADH + Oxygen <=> 2-Polyprenyl-3-methyl-5-hydroxy-6-methoxy-1,4-benzoquinone + NAD+ + H2O (R13408, EC 1.14.13.253). Catalysed by 3-demethoxyubiquinone 3-hydroxylase (NADH): 113683870.
9) 2-Polyprenyl-3-methyl-5-hydroxy-6-methoxy-1,4-benzoquinone => Ubiquinone. 2-Polyprenyl-3-methyl-5-hydroxy-6-methoxy-1,4-benzoquinone + S-Adenosyl-L-methionine <=> Ubiquinone + S-Adenosyl-L-homocysteine (R08781, EC 2.1.1.64). Catalysed by polyprenyldihydroxybenzoate methyltransferase / 3-demethylubiquinol 3-O-methyltransferase: 113666715.

Ascorbate biosynthesis, animals, glucose-1P => ascorbate (module M00129, complete in this genome):
1) D-Glucose 1-phosphate => UDP-glucose. UTP + D-Glucose 1-phosphate <=> Diphosphate + UDP-glucose (R00289, EC 2.7.7.9). Catalysed by UTP--glucose-1-phosphate uridylyltransferase: 113681419.
2) UDP-glucose => UDP-glucuronate. UDP-glucose + H2O + 2 NAD+ <=> UDP-glucuronate + 2 NADH + 2 H+ (R00286, EC 1.1.1.22). Catalysed by UDPglucose 6-dehydrogenase: 113680517.
3) UDP-glucuronate => beta-D-Glucuronoside. UDP-glucuronate + ROH <=> UDP + beta-D-Glucuronoside (R01383, EC 2.4.1.17). Catalysed by glucuronosyltransferase: 113666766, 113670667, 113671419, 113672610, 113675379, 113676365, 113679949, 113680799.
4) beta-D-Glucuronoside => D-Glucuronate. H2O + beta-D-Glucuronoside <=> D-Glucuronate + Alcohol (R01478, EC 3.2.1.31). Catalysed by beta-glucuronidase: 113665527, 113686499, 113686500.
5) D-Glucuronate => L-Gulonate. L-Gulonate + NADP+ <=> D-Glucuronate + NADPH + H+ (R01481, EC 1.1.1.2). Catalysed by alcohol dehydrogenase (NADP+): 113666755, 113678337.
6) L-Gulonate => L-Gulono-1,4-lactone. L-Gulono-1,4-lactone + H2O <=> L-Gulonate (R02933, EC 3.1.1.17). Catalysed by gluconolactonase: 113665782.
7) L-Gulono-1,4-lactone => Ascorbate. L-Gulono-1,4-lactone + Oxygen <=> L-xylo-Hexulonolactone + Hydrogen peroxide (R03184, EC 1.1.3.8). Catalysed by L-gulonolactone oxidase: 113666867, 113684795. Then: Ascorbate <=> L-xylo-Hexulonolactone (R00647). Non-enzymatic. Alternatively: L-Gulono-1,4-lactone + Oxygen <=> Ascorbate + Hydrogen peroxide (R10053, EC 1.1.3.8). Catalysed by L-gulonolactone oxidase: 113666867, 113684795.

Adenine ribonucleotide biosynthesis, IMP => ADP,ATP (module M00049, complete in this genome):
1) IMP => N6-(1,2-Dicarboxyethyl)-AMP. GTP + IMP + L-Aspartate <=> GDP + Orthophosphate + N6-(1,2-Dicarboxyethyl)-AMP (R01135, EC 6.3.4.4). Catalysed by adenylosuccinate synthase: 113672337.
2) N6-(1,2-Dicarboxyethyl)-AMP => AMP. N6-(1,2-Dicarboxyethyl)-AMP <=> Fumarate + AMP (R01083, EC 4.3.2.2). Catalysed by adenylosuccinate lyase: 113683631.
3) AMP => ADP. ATP + AMP <=> 2 ADP (R00127, EC 2.7.4.3). Catalysed by adenylate kinase: 113670578, 113671683, 113677160, 113679522; adenylate kinase: 113682322; adenylate/nucleoside-diphosphate kinase: 113665693. Alternatively: Nucleoside triphosphate + AMP <=> NDP + ADP (R00333, EC 2.7.4.10). Catalysed by nucleoside-triphosphate--adenylate kinase: 113669545.
4) ADP => ATP. ATP + NDP <=> ADP + Nucleoside triphosphate (R00331, EC 2.7.4.6). Catalysed by nucleoside-diphosphate kinase: 113664981, 113668793, 113685211; adenylate/nucleoside-diphosphate kinase: 113665693.

Pyrimidine ribonucleotide biosynthesis, UMP => UDP/UTP,CDP/CTP (module M00052, complete in this genome):
1) UMP <=> UDP. ATP + UMP <=> ADP + UDP (R00158, EC 2.7.4.14). Catalysed by UMP-CMP kinase: 113676867.
2) UDP <=> UTP. ATP + UDP <=> ADP + UTP (R00156, EC 2.7.4.6). Catalysed by nucleoside-diphosphate kinase: 113664981, 113668793, 113685211; adenylate/nucleoside-diphosphate kinase: 113665693.
3) UTP => CTP. ATP + UTP + Ammonia <=> ADP + Orthophosphate + CTP (R00571, EC 6.3.4.2). Catalysed by CTP synthase: 113671886. Alternatively: ATP + UTP + L-Glutamine + H2O <=> ADP + Orthophosphate + CTP + L-Glutamate (R00573, EC 6.3.4.2). Catalysed by CTP synthase: 113671886.
4) CTP <=> CDP. ATP + CDP <=> ADP + CTP (R00570, EC 2.7.4.6). Catalysed by nucleoside-diphosphate kinase: 113664981, 113668793, 113685211; adenylate/nucleoside-diphosphate kinase: 113665693.

Coenzyme A biosynthesis, pantothenate => CoA (module M00120, complete in this genome):
1) Pantothenate => D-4'-Phosphopantothenate. ATP + Pantothenate <=> ADP + D-4'-Phosphopantothenate (R03018, EC 2.7.1.33). Catalysed by type II pantothenate kinase: 113665808.
2) D-4'-Phosphopantothenate => (R)-4'-Phosphopantothenoyl-L-cysteine. ATP + D-4'-Phosphopantothenate + L-Cysteine <=> AMP + Diphosphate + (R)-4'-Phosphopantothenoyl-L-cysteine (R04230, EC 6.3.2.51). Catalysed by phosphopantothenate---cysteine ligase (ATP): 113680872.
3) (R)-4'-Phosphopantothenoyl-L-cysteine => Pantetheine 4'-phosphate. (R)-4'-Phosphopantothenoyl-L-cysteine <=> Pantetheine 4'-phosphate + CO2 (R03269, EC 4.1.1.36). Catalysed by phosphopantothenoylcysteine decarboxylase: 113672687.
4) Pantetheine 4'-phosphate => Dephospho-CoA. ATP + Pantetheine 4'-phosphate <=> Diphosphate + Dephospho-CoA (R03035, EC 2.7.7.3). Catalysed by phosphopantetheine adenylyltransferase / dephospho-CoA kinase: 113677993.
5) Dephospho-CoA => CoA. ATP + Dephospho-CoA <=> ADP + CoA (R00130, EC 2.7.1.24). Catalysed by phosphopantetheine adenylyltransferase / dephospho-CoA kinase: 113677993.

C1-unit interconversion, eukaryotes (module M00141, complete in this genome):
1) Tetrahydrofolate => 5,10-Methylenetetrahydrofolate. 5,10-Methylenetetrahydrofolate + Glycine + H2O <=> Tetrahydrofolate + L-Serine (R00945, EC 2.1.2.1). Catalysed by glycine hydroxymethyltransferase: 113676007, 113686384.
2) 5,10-Methylenetetrahydrofolate <=> 5,10-Methenyltetrahydrofolate. 5,10-Methylenetetrahydrofolate + NADP+ <=> 5,10-Methenyltetrahydrofolate + NADPH (R01220, EC 1.5.1.5). Catalysed by methylenetetrahydrofolate dehydrogenase (NADP+) / methenyltetrahydrofolate cyclohydrolase / formyltetrahydrofolate synthetase: 113676803.
3) 5,10-Methenyltetrahydrofolate <=> 10-Formyltetrahydrofolate. 5,10-Methenyltetrahydrofolate + H2O <=> 10-Formyltetrahydrofolate + H+ (R01655, EC 3.5.4.9). Catalysed by methylenetetrahydrofolate dehydrogenase (NADP+) / methenyltetrahydrofolate cyclohydrolase / formyltetrahydrofolate synthetase: 113676803.
4) 10-Formyltetrahydrofolate => Tetrahydrofolate. Tetrahydrofolate + Formate + ATP <=> ADP + Orthophosphate + 10-Formyltetrahydrofolate (R00943, EC 6.3.4.3). Catalysed by methylenetetrahydrofolate dehydrogenase (NADP+) / methenyltetrahydrofolate cyclohydrolase / formyltetrahydrofolate synthetase: 113676803.

Lipoic acid biosynthesis, animals and bacteria, octanoyl-ACP => dihydrolipoyl-H => dihydrolipoyl-E2 (module M00883, complete in this genome):
1) Octanoyl-[acp] => [Glycine cleavage system H]-N6-octanoyl-L-lysine. Octanoyl-[acp] + Glycine cleavage system H <=> [Glycine cleavage system H]-N6-octanoyl-L-lysine + Acyl-carrier protein (R12428, EC 2.3.1.181). Catalysed by lipoyl(octanoyl) transferase 2: 113685118.
2) [Glycine cleavage system H]-N6-octanoyl-L-lysine => Dihydrolipoylprotein. [Glycine cleavage system H]-N6-octanoyl-L-lysine + [Fe-S] cluster scaffold protein carrying a [4Fe-4S]2+ cluster + 2 S-Adenosyl-L-methionine + 2 Reduced [2Fe-2S] ferredoxin + 8 H+ <=> Dihydrolipoylprotein + [Fe-S] cluster scaffold protein + 2 Hydrogen sulfide + 4 Fe2+ + 2 L-Methionine + 2 5'-Deoxyadenosine + 2 Oxidized [2Fe-2S] ferredoxin (R12424, EC 2.8.1.8). Catalysed by lipoyl synthase: 113684759.
3) Dihydrolipoylprotein => Enzyme N6-(dihydrolipoyl)lysine. Dihydrolipoylprotein + Lipoyl-carrier protein E2 <=> Glycine cleavage system H + Enzyme N6-(dihydrolipoyl)lysine (R12432, EC 2.3.1.204). Catalysed by lipoyltransferase 1: 113675472.

Glutathione biosynthesis, glutamate => glutathione (module M00118, complete in this genome):
1) L-Glutamate => gamma-L-Glutamyl-L-cysteine. ATP + L-Glutamate + L-Cysteine <=> ADP + Orthophosphate + gamma-L-Glutamyl-L-cysteine (R00894, EC 6.3.2.2). Catalysed by glutamate---cysteine ligase catalytic subunit: 113673063; glutamate---cysteine ligase regulatory subunit: 113679363.
2) gamma-L-Glutamyl-L-cysteine => Glutathione. ATP + gamma-L-Glutamyl-L-cysteine + Glycine <=> ADP + Orthophosphate + Glutathione (R00497, EC 6.3.2.3). Catalysed by glutathione synthase: 113665686, 113674004, 113685342.

De novo pyrimidine biosynthesis, glutamine (+ PRPP) => UMP (module M00051, partly present):
1) L-Glutamine => Carbamoyl phosphate. 2 ATP + L-Glutamine + HCO3- + H2O <=> 2 ADP + Orthophosphate + L-Glutamate + Carbamoyl phosphate (R00575, EC 6.3.5.5). Catalysed by carbamoyl-phosphate synthase / aspartate carbamoyltransferase / dihydroorotase: 113680153.
2) Carbamoyl phosphate => N-Carbamoyl-L-aspartate. Carbamoyl phosphate + L-Aspartate <=> Orthophosphate + N-Carbamoyl-L-aspartate (R01397, EC 2.1.3.2). Catalysed by carbamoyl-phosphate synthase / aspartate carbamoyltransferase / dihydroorotase: 113680153.
3) N-Carbamoyl-L-aspartate => (S)-Dihydroorotate. (S)-Dihydroorotate + H2O <=> N-Carbamoyl-L-aspartate (R01993, EC 3.5.2.3). Catalysed by carbamoyl-phosphate synthase / aspartate carbamoyltransferase / dihydroorotase: 113680153.
4) (S)-Dihydroorotate => Orotate. (S)-Dihydroorotate + Quinone <=> Orotate + Hydroquinone (R01868, EC 1.3.5.2). Catalysed by dihydroorotate dehydrogenase: 113674293.
5) Orotate + 5-Phospho-alpha-D-ribose 1-diphosphate => Orotidine 5'-phosphate. Orotidine 5'-phosphate + Diphosphate <=> Orotate + 5-Phospho-alpha-D-ribose 1-diphosphate (R01870, EC 2.4.2.10). Catalysed by uridine monophosphate synthetase: 113675642.
6) Orotidine 5'-phosphate => UMP. Orotidine 5'-phosphate <=> UMP + CO2 (R00965, EC 4.1.1.23). Catalysed by uridine monophosphate synthetase: 113675642.

Heme biosynthesis, bacteria, glutamyl-tRNA => coproporphyrin III => heme (module M00926, partly present):
1) L-Glutamyl-tRNA(Glu) => (S)-4-Amino-5-oxopentanoate. Reaction R04109. No gene is listed for this step.
2) (S)-4-Amino-5-oxopentanoate => 5-Aminolevulinate. Reaction R02272. No gene is listed for this step.
3) 5-Aminolevulinate => Porphobilinogen. Reaction R00036 (113673771), as in step 2 of module M00868.
4) Porphobilinogen => Hydroxymethylbilane. Reaction R00084 (113668796), as in step 3 of module M00868.
5) Hydroxymethylbilane => Uroporphyrinogen III. Reaction R03165 (113670047), as in step 4 of module M00868.
6) Uroporphyrinogen III => Coproporphyrinogen III. Reaction R03197 (113676865), as in step 5 of module M00868.
7) Coproporphyrinogen III => Coproporphyrin III. Coproporphyrinogen III + 3 Oxygen <=> Coproporphyrin III + 3 Hydrogen peroxide (R04178, EC 1.3.3.15). Catalysed by protoporphyrinogen/coproporphyrinogen III oxidase: 113685095.
8) Coproporphyrin III => Fe-coproporphyrin III. Fe-coproporphyrin III + 2 H+ <=> Coproporphyrin III + Fe2+ (R11329, EC 4.99.1.9). Catalysed by protoporphyrin/coproporphyrin ferrochelatase: 113668110.
9) Fe-coproporphyrin III => Heme. Reaction R11522. No gene is listed for this step.

NAD biosynthesis, aspartate => quinolinate => NAD (module M00115, partly present):
1) L-Aspartate => Iminoaspartate. L-Aspartate + NAD+ <=> Iminoaspartate + NADH + H+ (R07410, EC 1.4.1.21). Catalysed by aspartate dehydrogenase: 113679302. Alternatively: L-Aspartate + NADP+ <=> Iminoaspartate + NADPH + H+ (R07407, EC 1.4.1.21). Catalysed by aspartate dehydrogenase: 113679302.
2) Iminoaspartate => Quinolinate. Reaction R04292. No gene is listed for this step.
3) Quinolinate => Nicotinate D-ribonucleotide. Reaction R03348 (113670188), as in step 7 of module M00912.
4) Nicotinate D-ribonucleotide => Deamino-NAD+. Reaction R03005 (113685178), as in step 8 of module M00912.
5) Deamino-NAD+ => NAD+. Reaction R00257 (113677992), as in step 9 of module M00912.

Lipoic acid biosynthesis, plants and bacteria, octanoyl-ACP => dihydrolipoyl-E2/H (module M00881, partly present):
1) Octanoyl-[acp] => [Lipoyl-carrier protein E2]-N6-octanoyl-L-lysine. Octanoyl-[acp] + Lipoyl-carrier protein E2 <=> [Lipoyl-carrier protein E2]-N6-octanoyl-L-lysine + Acyl-carrier protein (R12427, EC 2.3.1.181). Catalysed by lipoyltransferase 1: 113675472.
2) [Lipoyl-carrier protein E2]-N6-octanoyl-L-lysine => Enzyme N6-(dihydrolipoyl)lysine. [Lipoyl-carrier protein E2]-N6-octanoyl-L-lysine + [Fe-S] cluster scaffold protein carrying a [4Fe-4S]2+ cluster + 2 S-Adenosyl-L-methionine + 2 Reduced [2Fe-2S] ferredoxin + 8 H+ <=> Enzyme N6-(dihydrolipoyl)lysine + [Fe-S] cluster scaffold protein + 2 Hydrogen sulfide + 4 Fe2+ + 2 L-Methionine + 2 5'-Deoxyadenosine + 2 Oxidized [2Fe-2S] ferredoxin (R12423, EC 2.8.1.8). Catalysed by lipoyl synthase: 113684759.
3) From the substrate of step 1: Octanoyl-[acp] => [Glycine cleavage system H]-N6-octanoyl-L-lysine. Reaction R12428 (113685118), as in step 1 of module M00883.
4) [Glycine cleavage system H]-N6-octanoyl-L-lysine => Dihydrolipoylprotein. Reaction R12424 (113684759), as in step 2 of module M00883.

Molybdenum cofactor biosynthesis, GTP => molybdenum cofactor (module M00880, partly present):
1) GTP => (8S)-3',8-Cyclo-7,8-dihydroguanosine 5'-triphosphate. Reaction R09394. No gene is listed for this step.
2) (8S)-3',8-Cyclo-7,8-dihydroguanosine 5'-triphosphate => Precursor Z. Reaction R11372. No gene is listed for this step.
3) Precursor Z => Molybdopterin. Precursor Z + 2 Thiocarboxy-[sulfur-carrier protein] <=> Molybdopterin + 2 Sulfur-carrier protein (R09395, EC 2.8.1.12). Catalysed by molybdopterin synthase catalytic subunit: 113672673.
4) Molybdopterin => Adenylated molybdopterin. ATP + Molybdopterin <=> Diphosphate + Adenylated molybdopterin (R09726, EC 2.7.7.75). Catalysed by gephyrin: 113681508.
5) Adenylated molybdopterin => Molybdoenzyme molybdenum cofactor. Adenylated molybdopterin + Molybdate <=> Molybdoenzyme molybdenum cofactor + AMP + H2O (R09735, EC 2.10.1.1). Catalysed by gephyrin: 113681508.

Further reactions:
* L-Glutamate => L-Glutamyl-tRNA(Glu). tRNA(Glu) + L-Glutamate + ATP <=> L-Glutamyl-tRNA(Glu) + Diphosphate + AMP (R05578, EC 6.1.1.17). Catalysed by bifunctional glutamyl/prolyl-tRNA synthetase: 113664462.
* Malonyl-[acp] methyl ester => 3-Ketoglutaryl-[acp] methyl ester. Malonyl-[acp] methyl ester + Malonyl-[acyl-carrier protein] <=> 3-Ketoglutaryl-[acp] methyl ester + CO2 + Acyl-carrier protein (R10115, EC 2.3.1.179). Catalysed by 3-oxoacyl-[acyl-carrier-protein] synthase II: 113675922.
* Glutaryl-[acp] methyl ester => 3-Ketopimeloyl-[acp] methyl ester. Glutaryl-[acp] methyl ester + Malonyl-[acyl-carrier protein] <=> 3-Ketopimeloyl-[acp] methyl ester + CO2 + Acyl-carrier protein (R10119, EC 2.3.1.179). Catalysed by 3-oxoacyl-[acyl-carrier-protein] synthase II: 113675922.
* Riboflavin => FMN. ATP + Riboflavin <=> ADP + FMN (R00549, EC 2.7.1.26). Catalysed by riboflavin kinase: 113670854.
* FMN => FAD. ATP + FMN <=> Diphosphate + FAD (R00161, EC 2.7.7.2). Catalysed by FAD synthetase: 113668772.
* 5-Methoxy-2-methyl-3-(all-trans-polyprenyl)benzene-1,4-diol => 3-Demethylubiquinol. 5-Methoxy-2-methyl-3-(all-trans-polyprenyl)benzene-1,4-diol + Reduced acceptor + Oxygen <=> 3-Demethylubiquinol + Acceptor + H2O (R12067, EC 1.14.99.60). Catalysed by 3-demethoxyubiquinol 3-hydroxylase: 113683870.
* Cob(II)yrinate a,c diamide => Adenosyl cobyrinate a,c diamide. 2 ATP + 2 Cob(II)yrinate a,c diamide + [Reduced NADPH---hemoprotein reductase] <=> 2 Triphosphate + 2 Adenosyl cobyrinate a,c diamide + [Oxidized NADPH---hemoprotein reductase] (R12184, EC 2.5.1.17). Catalysed by cob(I)alamin adenosyltransferase: 113679535.
* D-Fructose 6-phosphate => D-Mannose 6-phosphate. D-Mannose 6-phosphate <=> D-Fructose 6-phosphate (R00772, EC 5.3.1.8). Catalysed by mannose-6-phosphate isomerase: 113676358.
* D-Mannose 6-phosphate <=> D-Mannose 1-phosphate (R01818, EC 5.4.2.8). Catalysed by phosphomannomutase: 113671414.
* D-Mannose 1-phosphate => GDP-mannose. GTP + D-Mannose 1-phosphate <=> Diphosphate + GDP-mannose (R00885, EC 2.7.7.13). Catalysed by mannose-1-phosphate guanylyltransferase: 113664345, 113671538.
* Dihydropteroate => Dihydrofolate. ATP + Dihydropteroate + L-Glutamate <=> ADP + Orthophosphate + Dihydrofolate (R02237, EC 6.3.2.17). Catalysed by folylpolyglutamate synthase: 113671691.
* Dihydrofolate <=> Tetrahydrofolate. Tetrahydrofolate + NAD+ <=> Dihydrofolate + NADH + H+ (R00936, EC 1.5.1.3). Catalysed by dihydrofolate reductase: 113679200, 113679208.
* Dihydrofolate <=> Tetrahydrofolate. Tetrahydrofolate + NADP+ <=> Dihydrofolate + NADPH + H+ (R00939, EC 1.5.1.3). Catalysed by dihydrofolate reductase: 113679200, 113679208.
* 2-Oxo-3-hydroxy-4-phosphobutanoate <=> O-Phospho-4-hydroxy-L-threonine. O-Phospho-4-hydroxy-L-threonine + 2-Oxoglutarate <=> 2-Oxo-3-hydroxy-4-phosphobutanoate + L-Glutamate (R05085, EC 2.6.1.52). Catalysed by phosphoserine aminotransferase: 113668116.
* Pyridoxine phosphate => Pyridoxal phosphate. Pyridoxine phosphate + Oxygen <=> Hydrogen peroxide + Pyridoxal phosphate (R00278, EC 1.4.3.5). Catalysed by pyridoxamine 5'-phosphate oxidase: 113666995.
* Thiamin monophosphate => Thiamine. Thiamin monophosphate + H2O <=> Thiamine + Orthophosphate (R02135, EC 3.1.3.1, 3.1.3.100). Catalysed by alkaline phosphatase: 113668595, 113668626, 113668659, 113671823; thiamine phosphate phosphatase / amino-HMP aminohydrolase: 113666179.
* Thiamine => Thiamin diphosphate. ATP + Thiamine <=> AMP + Thiamin diphosphate (R00619, EC 2.7.6.2). Catalysed by thiamine pyrophosphokinase: 113675925.
* L-Valine <=> 3-Methyl-2-oxobutanoic acid. L-Valine + 2-Oxoglutarate <=> 3-Methyl-2-oxobutanoic acid + L-Glutamate (R01214, EC 2.6.1.42). Catalysed by branched-chain amino acid aminotransferase: 113675429.
* 3-Aminopropanal => beta-Alanine. 3-Aminopropanal + NAD+ + H2O <=> beta-Alanine + NADH + H+ (R00904, EC 1.2.1.3). Catalysed by aldehyde dehydrogenase (NAD+): 113665085, 113677271, 113684511.
* D-Ribose 5-phosphate + D-Glyceraldehyde 3-phosphate + L-Glutamine => Pyridoxal phosphate. D-Ribose 5-phosphate + D-Glyceraldehyde 3-phosphate + L-Glutamine <=> Pyridoxal phosphate + L-Glutamate + 3 H2O + Orthophosphate (R10089, EC 4.3.3.6). Catalysed by pyridoxal 5'-phosphate synthase pdxT subunit: 113676739.
* 7,8-Dihydroneopterin 3'-triphosphate => 7,8-Dihydroneopterin. 7,8-Dihydroneopterin 3'-triphosphate + 3 H2O <=> 7,8-Dihydroneopterin + 3 Orthophosphate (R04620, EC 3.1.3.1). Catalysed by alkaline phosphatase: 113668595, 113668626, 113668659, 113671823; alkaline phosphatase D: 113685167.
* Phylloquinol => Vitamin K1 epoxide. Gla protein + Vitamin K1 epoxide + H2O <=> Gla protein precursor + Phylloquinol + CO2 + Oxygen (R05144, EC 4.1.1.90). Catalysed by vitamin K-dependent gamma-carboxylase: 113669402.
* Vitamin K1 epoxide => Phylloquinone. Phylloquinone + Oxidized dithiothreitol + H2O <=> Vitamin K1 epoxide + Dithiothreitol (R03511, EC 1.17.4.4). Catalysed by vitamin-K-epoxide reductase (warfarin-sensitive): 113676685.
* Heme => Heme O. Heme + H2O + trans,trans-Farnesyl diphosphate <=> Heme O + Diphosphate (R07411, EC 2.5.1.141). Catalysed by heme o synthase: 113683655.
* Heme O => Heme A. Heme O + H2O + 2 Acceptor <=> Heme A + 2 Reduced acceptor (R07412, EC 1.17.99.9). Catalysed by heme a synthase: 113668069.
* GTP => 7,8-Dihydroneopterin 3'-triphosphate. GTP + H2O <=> 7,8-Dihydroneopterin 3'-triphosphate + Formate (R00424, EC 3.5.4.16). Catalysed by GTP cyclohydrolase IA: 113677500.
* 7,8-Dihydroneopterin 3'-triphosphate => 6-Pyruvoyltetrahydropterin. 7,8-Dihydroneopterin 3'-triphosphate <=> 6-Pyruvoyltetrahydropterin + Triphosphate (R04286, EC 4.2.3.12). Catalysed by 6-pyruvoyltetrahydropterin/6-carboxytetrahydropterin synthase: 113686360.
* 6-Pyruvoyltetrahydropterin => Tetrahydrobiopterin. Tetrahydrobiopterin + 2 NADP+ <=> 6-Pyruvoyltetrahydropterin + 2 NADPH + 2 H+ (R08208, EC 1.1.1.153). Catalysed by sepiapterin reductase: 113672801.
* Menaquinol => 2,3-Epoxymenaquinone. 2,3-Epoxymenaquinone + Gla protein + H2O <=> Menaquinol + Gla protein precursor + CO2 + Oxygen (R09991, EC 4.1.1.90). Catalysed by vitamin K-dependent gamma-carboxylase: 113669402.
* 2,3-Epoxymenaquinone => Menaquinone. 2,3-Epoxymenaquinone + Dithiothreitol <=> Menaquinone + Oxidized dithiothreitol + H2O (R09992, EC 1.17.4.4). Catalysed by vitamin-K-epoxide reductase (warfarin-sensitive): 113676685.
* NAD+ => NADP+. ATP + NAD+ <=> ADP + NADP+ (R00104, EC 2.7.1.23). Catalysed by NAD+ kinase: 113678174.
* Dihydrofolate <=> Folate. Dihydrofolate + NAD+ <=> Folate + NADH + H+ (R02235, EC 1.5.1.3). Catalysed by dihydrofolate reductase: 113679200, 113679208.
* Folate => Tetrahydrofolate. Tetrahydrofolate + 2 NAD+ <=> Folate + 2 NADH + 2 H+ (R00937, EC 1.5.1.3). Catalysed by dihydrofolate reductase: 113679200, 113679208.
* Tetrahydrofolate <=> THF-L-glutamate. ATP + Tetrahydrofolate + L-Glutamate <=> ADP + Orthophosphate + THF-L-glutamate (R00942, EC 6.3.2.17). Catalysed by folylpolyglutamate synthase: 113671691.
* Folate => Tetrahydrofolate. Tetrahydrofolate + 2 NADP+ <=> Folate + 2 NADPH + 2 H+ (R00940, EC 1.5.1.3). Catalysed by dihydrofolate reductase: 113679200, 113679208.
* Dihydrofolate <=> Folate. Dihydrofolate + NADP+ <=> Folate + NADPH + H+ (R02236, EC 1.5.1.3). Catalysed by dihydrofolate reductase: 113679200, 113679208.
* 5-(2-Hydroxyethyl)-4-methylthiazole => 4-Methyl-5-(2-phosphooxyethyl)thiazole. ATP + 5-(2-Hydroxyethyl)-4-methylthiazole <=> ADP + 4-Methyl-5-(2-phosphooxyethyl)thiazole (R04448, EC 2.7.1.50). Catalysed by hydroxyethylthiazole kinase: 113679148.
* Enzyme N6-(dihydrolipoyl)lysine <=> Enzyme N6-(lipoyl)lysine. Enzyme N6-(dihydrolipoyl)lysine + NAD+ <=> Enzyme N6-(lipoyl)lysine + NADH + H+ (R07618, EC 1.8.1.4). Catalysed by dihydrolipoyl dehydrogenase: 113681900.
* Pyridoxal <=> Pyridoxal phosphate. Pyridoxal phosphate + H2O <=> Pyridoxal + Orthophosphate (R00173, EC 3.1.3.74). Catalysed by pyridoxal phosphate phosphatase PHOSPHO2: 113676502.
* Pyridoxal <=> Pyridoxal phosphate. ATP + Pyridoxal <=> ADP + Pyridoxal phosphate (R00174, EC 2.7.1.35). Catalysed by pyridoxine kinase: 113672044.
* L-Methionine => S-Adenosyl-L-methionine. Orthophosphate + Diphosphate + S-Adenosyl-L-methionine <=> ATP + L-Methionine + H2O (R00177, EC 2.5.1.6). Catalysed by S-adenosylmethionine synthetase: 113666002, 113679880.
* Nicotinate => Nicotinate D-ribonucleotide. Nicotinate D-ribonucleotide + Diphosphate + ADP + Orthophosphate <=> Nicotinate + 5-Phospho-alpha-D-ribose 1-diphosphate + ATP + H2O + H+ (R01724, EC 6.3.4.21). Catalysed by nicotinate phosphoribosyltransferase: 113674341.
* Cob(I)alamin => Cobamide coenzyme. ATP + Cob(I)alamin <=> Triphosphate + Cobamide coenzyme (R01492, EC 2.5.1.17). Catalysed by cob(I)alamin adenosyltransferase: 113679535.
* Pyridoxine <=> Pyridoxine phosphate. ATP + Pyridoxine <=> ADP + Pyridoxine phosphate (R01909, EC 2.7.1.35). Catalysed by pyridoxine kinase: 113672044.
* Pyridoxine <=> Pyridoxine phosphate. Pyridoxine + Orthophosphate <=> Pyridoxine phosphate + H2O (R01911, EC 3.1.3.74). Catalysed by pyridoxal phosphate phosphatase PHOSPHO2: 113676502.
* Retinol <=> Retinal. Retinol + NAD+ <=> Retinal + NADH + H+ (R02124, EC 1.1.1.105). Catalysed by all-trans-retinol dehydrogenase (NAD+): 113678700, 113681812.
* 3-(4-Hydroxyphenyl)pyruvate => Homogentisate. 3-(4-Hydroxyphenyl)pyruvate + Oxygen <=> Homogentisate + CO2 (R02521, EC 1.13.11.27). Catalysed by 4-hydroxyphenylpyruvate dioxygenase: 113666259.
* L-Cysteine => [Enzyme]-S-sulfanylcysteine. [Enzyme]-cysteine + L-Cysteine <=> [Enzyme]-S-sulfanylcysteine + L-Alanine (R07460, EC 2.8.1.7). Catalysed by cysteine desulfurase: 113668017.
* Retinol <=> Retinal. Retinol + NADP+ <=> Retinal + NADPH + H+ (R08379, EC 1.1.1.300). Catalysed by retinol dehydrogenase 13: 113667168.
* 7,8-Dihydrobiopterin => Tetrahydrobiopterin. Tetrahydrobiopterin + NADP+ <=> 7,8-Dihydrobiopterin + NADPH + H+ (R11765, EC 1.5.1.3). Catalysed by dihydrofolate reductase: 113679200, 113679208.
* THF-polyglutamate <=> THF-polyglutamate. ATP + THF-polyglutamate(n) + L-Glutamate <=> ADP + Orthophosphate + THF-polyglutamate(n+1) (R04241, EC 6.3.2.17). Catalysed by folylpolyglutamate synthase: 113671691.
* THF-polyglutamate => Tetrahydrofolate. THF-polyglutamate + (n-1) H2O <=> Tetrahydrofolate + (n-1) L-Glutamate (R04242, EC 3.4.19.9). Catalysed by gamma-glutamyl hydrolase: 113677037, 113680336, 113683869.

Modules complete in this genome:
* Ubiquinone biosynthesis, eukaryotes, 4-hydroxybenzoate + polyprenyl-PP => ubiquinone (M00128)
* Ascorbate biosynthesis, animals, glucose-1P => ascorbate (M00129)
* Adenine ribonucleotide biosynthesis, IMP => ADP,ATP (M00049)
* Pyrimidine ribonucleotide biosynthesis, UMP => UDP/UTP,CDP/CTP (M00052)
* C1-unit interconversion, eukaryotes (M00141)
* Glutathione biosynthesis, glutamate => glutathione (M00118)
* Coenzyme A biosynthesis, pantothenate => CoA (M00120)
* Heme biosynthesis, animals and fungi, glycine => heme (M00868)
* Tetrahydrobiopterin biosynthesis, GTP => BH4 (M00842)
* Lipoic acid biosynthesis, eukaryotes, octanoyl-ACP => dihydrolipoyl-H (M00882)
* Lipoic acid biosynthesis, animals and bacteria, octanoyl-ACP => dihydrolipoyl-H => dihydrolipoyl-E2 (M00883)
* NAD biosynthesis, tryptophan => quinolinate => NAD (M00912)
